905011.0 (lanl/friendlyNets): Exchange and demand reactions
Organism: uncultured Anaerotruncus sp.
54 reactions.

Boundary reactions, extracellular space, both ways: Pb; PPi; H+; L-Proline; Na+; Cd2+; Glycerol-3-phosphate; Cu2+; chromate; K+; Phosphate; Spermidine; L-Alanine; Putrescine; Riboflavin; D-Alanine; Glycine; Fe2+; Maltose; Co2+; Hg2+; Mg; BIOT; Uracil; Thiamin; CELB; Cl-; H2O; fe3; O2; CO2.
Boundary reactions, cytosol, leaves the system: Biomass; glycogen(n-1); S-Adenosyl-4-methylthio-2-oxobutanoate.
Boundary reactions, extracellular space, enters the system: NADP; Mn2+; Deoxyadenosine; Folate; Nicotinamide ribonucleotide; L-Tryptophan; GSH; Zn2+; Ca2+; CoA; Ala-Leu; Ala-His; 8-Amino-7-oxononanoate; Heme; L-Isoleucine; L-Valine; L-Arginine; S-Adenosyl-L-methionine; 1,2-Diacyl-sn-glycerol dioctadecanoyl.
Boundary reactions, extracellular space, leaves the system: 7-8-Diaminononanoate.